Alanine, aspartate and glutamate metabolism - Ehrlichia ruminantium Gardel
KEGG pathway erg00250
Organism: Ehrlichia ruminantium Gardel (Prokaryotes > Bacteria > Alphaproteobacteria > Ehrlichia)
Derived from the reference map by orthology, which does not show that the pathway is active here.
Class: Metabolism > Amino acid metabolism

Reactions:
* L-Glutamate <=> Ammonia + 2-Oxoglutarate. L-Glutamate + NAD+ + H2O <=> 2-Oxoglutarate + Ammonia + NADH + H+ (R00243, EC 1.4.1.2). Catalysed by glutamate dehydrogenase: ERGA_CDS_03250.
* L-Glutamate => L-Glutamine. ATP + L-Glutamate + Ammonia <=> ADP + Orthophosphate + L-Glutamine (R00253, EC 6.3.1.2). Catalysed by glutamine synthetase: ERGA_CDS_01400, glnA (ERGA_CDS_00510).
* L-Glutamine => Ammonia + L-Glutamate. L-Glutamine + H2O <=> L-Glutamate + Ammonia (R00256, EC 3.5.1.2, 6.3.5.5). Catalysed by carbamoyl-phosphate synthase large subunit: carB (ERGA_CDS_06530); carbamoyl-phosphate synthase small subunit: carA (ERGA_CDS_05320); phosphoribosylformylglycinamidine synthase subunit PurQ / glutaminase: purQ (ERGA_CDS_06670).
* L-Glutamine => Carbamoyl phosphate. 2 ATP + L-Glutamine + HCO3- + H2O <=> 2 ADP + Orthophosphate + L-Glutamate + Carbamoyl phosphate (R00575, EC 6.3.5.5). Catalysed by carbamoyl-phosphate synthase large subunit: carB; carbamoyl-phosphate synthase small subunit: carA.
* L-Glutamine => 5-Phosphoribosylamine. 5-Phosphoribosylamine + Diphosphate + L-Glutamate <=> L-Glutamine + 5-Phospho-alpha-D-ribose 1-diphosphate + H2O (R01072, EC 2.4.2.14). Catalysed by amidophosphoribosyltransferase: purF (ERGA_CDS_00830).
* (S)-1-Pyrroline-5-carboxylate <=> L-Glutamate. (S)-1-Pyrroline-5-carboxylate + NAD+ + 2 H2O <=> L-Glutamate + NADH + H+ (R00707, EC 1.2.1.88). Catalysed by RHH-type transcriptional regulator, proline utilization regulon repressor / proline dehydrogenase / delta 1-pyrroline-5-carboxylate dehydrogenase: putA (ERGA_CDS_03930).
* (S)-1-Pyrroline-5-carboxylate <=> L-Glutamate. (S)-1-Pyrroline-5-carboxylate + NADP+ + 2 H2O <=> L-Glutamate + NADPH + H+ (R00708, EC 1.2.1.88). Catalysed by RHH-type transcriptional regulator, proline utilization regulon repressor / proline dehydrogenase / delta 1-pyrroline-5-carboxylate dehydrogenase: putA.
* L-Aspartate <=> Oxaloacetate. L-Aspartate + 2-Oxoglutarate <=> Oxaloacetate + L-Glutamate (R00355, EC 2.6.1.1). Catalysed by aspartate aminotransferase: aatA (ERGA_CDS_03520).
* L-Aspartate => N6-(1,2-Dicarboxyethyl)-AMP. GTP + IMP + L-Aspartate <=> GDP + Orthophosphate + N6-(1,2-Dicarboxyethyl)-AMP (R01135, EC 6.3.4.4). Catalysed by adenylosuccinate synthase: purA (ERGA_CDS_05810).
* N6-(1,2-Dicarboxyethyl)-AMP => Fumarate. N6-(1,2-Dicarboxyethyl)-AMP <=> Fumarate + AMP (R01083, EC 4.3.2.2). Catalysed by adenylosuccinate lyase: purB (ERGA_CDS_02460).
* L-Aspartate => N-Carbamoyl-L-aspartate. Carbamoyl phosphate + L-Aspartate <=> Orthophosphate + N-Carbamoyl-L-aspartate (R01397, EC 2.1.3.2). Catalysed by aspartate carbamoyltransferase catalytic subunit: pyrB (ERGA_CDS_04370).
* L-Aspartate => N-(L-Arginino)succinate. ATP + L-Citrulline + L-Aspartate <=> AMP + Diphosphate + N-(L-Arginino)succinate (R01954, EC 6.3.4.5). Catalysed by argininosuccinate synthase: argG (ERGA_CDS_03850).
* N-(L-Arginino)succinate => Fumarate. N-(L-Arginino)succinate <=> Fumarate + L-Arginine (R01086, EC 4.3.2.1). Catalysed by argininosuccinate lyase: argH (ERGA_CDS_01770).
